Lysine metabolism in an organism or community that the file does not name
Subsystem of SRR9220216.asm1 (Gibbons-Lab/2021_microbiome_course_data), a genome-scale metabolic model of an organism or community that the file does not name. It holds 11 reactions and 11 genes.
The model file names no subsystems; reactions are grouped by the subsystem or pathway that their identifiers have in BiGG, VMH, KEGG or MetaCyc, so a group may be only a fragment of its pathway.

1. 5-aminopentanoate:2-oxoglutarate aminotransferase, EC 2.6.1.48
   5-Aminopentanoate + 2-Oxoglutarate ⇌ L-Glutamate + 5-Oxopentanoate  (cytosol)
   Genes: k141_71_5

2. Glutarate-semialdehyde:NAD+ oxidoreductase, EC 1.2.1.20
   H2O + NAD+ + 5-Oxopentanoate ⇌ Glutarate + 2 H+ + NADH  (cytosol)
   Genes: k141_113_16 or k141_71_4

3. Glutaryl-CoA synthetase, EC 6.2.1.6
   ATP + CoA + Glutarate → ADP + Glutaryl-CoA mitochondria + Phosphate  (cytosol)
   Genes: k141_181_26

4. Glutaryl CoAdihydrolipoamide S succinyltransferase, EC 2.3.1.61
   S-Glutaryldihydrolipoamide + CoA ⇌ Dihydrolipoamide + Glutaryl-CoA mitochondria  (cytosol)
   Genes: k141_181_28 or k141_181_29

5. Glutaryl-CoA dehydrogenase (citosol), EC 1.3.8.6, 1.3.99.7
   FAD + Glutaryl-CoA mitochondria + H+ → Crotonoyl-CoA + CO2 + FADH2  (cytosol)
   Genes: k141_246_80

6. Glutarate hydroxylase
   2-Oxoglutarate + Glutarate + O2 → (S)-2-Hydroxyglutarate + CO2 + Succinate  (cytosol)
   Genes: k141_71_2

7. Lysine racemase, EC 5.1.1.5, 5.1.1.9
   L-Lysine ⇌ D-Lysine  (cytosol)
   Genes: k141_85_20

8. D Amino acid dehydrogenase
   FAD + H2O + D-Lysine → 6-Amino-2-oxohexanoate + FADH2 + Ammonium  (cytosol)
   Genes: k141_20_21

9. D Lysine2 oxoglutarate aminotransferase
   2-Oxoglutarate + D-Lysine ⇌ 6-Amino-2-oxohexanoate + D-Glutamate  (cytosol)
   Genes: k141_85_19

10. D Lysinepyruvate aminotransferase
   D-Lysine + Pyruvate ⇌ 6-Amino-2-oxohexanoate + D-Alanine  (cytosol)
   Genes: k141_85_19

11. 2 Oxoadipatelipoamde 2 oxidoreductase decarboxylating and acceptor succinylating, EC 1.2.4.2
   2 Oxoadipate + H+ + Lipoamide → S-Glutaryldihydrolipoamide + CO2  (cytosol)
   Genes: k141_181_28